Pathway: Alanine, aspartate and glutamate metabolism - Sphingobium sp. AntQ-1
KEGG pathway spag00250
Organism: Sphingobium sp. AntQ-1 (Prokaryotes > Bacteria > Alphaproteobacteria > Sphingobium)
Derived from the reference map by orthology, which does not show that the pathway is active here.
Only part of this genome's gene assignments is listed here.
Class: Metabolism > Amino acid metabolism

## Reactions
* L-Glutamate <=> Ammonia + 2-Oxoglutarate. L-Glutamate + NAD+ + H2O <=> 2-Oxoglutarate + Ammonia + NADH + H+ (R00243, EC 1.4.1.2). Catalysed by glutamate dehydrogenase: gdhB (sphantq_01159).
* L-Glutamate <=> Ammonia + 2-Oxoglutarate. L-Glutamate + NADP+ + H2O <=> 2-Oxoglutarate + Ammonia + NADPH + H+ (R00248, EC 1.4.1.13). Catalysed by glutamate synthase (NADPH) large chain: gltB (sphantq_01627); glutamate synthase (NADPH) small chain: gltD (sphantq_01626).
* L-Glutamine + 2-Oxoglutarate => L-Glutamate. 2 L-Glutamate + NADP+ <=> L-Glutamine + 2-Oxoglutarate + NADPH + H+ (R00114, EC 1.4.1.13). Catalysed by glutamate synthase (NADPH) large chain: gltB; glutamate synthase (NADPH) small chain: gltD.
* L-Glutamine => Ammonia + L-Glutamate. L-Glutamine + H2O <=> L-Glutamate + Ammonia (R00256, EC 3.5.1.2, 6.3.5.5). Catalysed by glutaminase: glsA (sphantq_00213); carbamoyl-phosphate synthase large subunit: carB (sphantq_00313); carbamoyl-phosphate synthase small subunit: carA (sphantq_00315); phosphoribosylformylglycinamidine synthase subunit PurQ / glutaminase: purQ (sphantq_03676).
* L-Glutamine => Carbamoyl phosphate. 2 ATP + L-Glutamine + HCO3- + H2O <=> 2 ADP + Orthophosphate + L-Glutamate + Carbamoyl phosphate (R00575, EC 6.3.5.5). Catalysed by carbamoyl-phosphate synthase large subunit: carB; carbamoyl-phosphate synthase small subunit: carA.
* L-Glutamine => D-Glucosamine 6-phosphate. L-Glutamine + D-Fructose 6-phosphate <=> L-Glutamate + D-Glucosamine 6-phosphate (R00768, EC 2.6.1.16). Catalysed by glutamine---fructose-6-phosphate transaminase (isomerizing): nodM_1 (sphantq_00928), nodM_2 (sphantq_04714).
* L-Glutamine => 5-Phosphoribosylamine. 5-Phosphoribosylamine + Diphosphate + L-Glutamate <=> L-Glutamine + 5-Phospho-alpha-D-ribose 1-diphosphate + H2O (R01072, EC 2.4.2.14). Catalysed by amidophosphoribosyltransferase: purF (sphantq_00106).
* (S)-1-Pyrroline-5-carboxylate <=> L-Glutamate. (S)-1-Pyrroline-5-carboxylate + NAD+ + 2 H2O <=> L-Glutamate + NADH + H+ (R00707, EC 1.2.1.88). Catalysed by RHH-type transcriptional regulator, proline utilization regulon repressor / proline dehydrogenase / delta 1-pyrroline-5-carboxylate dehydrogenase: putA (sphantq_03233).
* (S)-1-Pyrroline-5-carboxylate <=> L-Glutamate. (S)-1-Pyrroline-5-carboxylate + NADP+ + 2 H2O <=> L-Glutamate + NADPH + H+ (R00708, EC 1.2.1.88). Catalysed by RHH-type transcriptional regulator, proline utilization regulon repressor / proline dehydrogenase / delta 1-pyrroline-5-carboxylate dehydrogenase: putA.
* Pyruvate => L-Alanine. L-Alanine + NAD+ + H2O <=> Pyruvate + Ammonia + NADH + H+ (R00396, EC 1.4.1.1). Catalysed by alanine dehydrogenase: ald_1 (sphantq_02452).
* L-Aspartate => Oxaloacetate. L-Aspartate + H2O + Oxygen <=> Oxaloacetate + Ammonia + Hydrogen peroxide (R00357, EC 1.4.3.16). Catalysed by L-aspartate oxidase: nadB (sphantq_01349).
* L-Asparagine => L-Aspartate. L-Asparagine + H2O <=> L-Aspartate + Ammonia (R00485, EC 3.5.1.1). Catalysed by L-asparaginase: ansA (sphantq_01093); L-asparaginase / beta-aspartyl-peptidase: iaaA (sphantq_04270).
* L-Aspartate <=> D-Aspartate (R00491, EC 5.1.1.13). Catalysed by aspartate racemase: ygeA (sphantq_01132).
* L-Aspartate <=> L-Asparagine. ATP + L-Aspartate + L-Glutamine + H2O <=> AMP + Diphosphate + L-Asparagine + L-Glutamate (R00578, EC 6.3.5.4). Catalysed by asparagine synthase (glutamine-hydrolysing): asnB (sphantq_00800).
* L-Aspartate => N6-(1,2-Dicarboxyethyl)-AMP. GTP + IMP + L-Aspartate <=> GDP + Orthophosphate + N6-(1,2-Dicarboxyethyl)-AMP (R01135, EC 6.3.4.4). Catalysed by adenylosuccinate synthase: purA (sphantq_01459).
* N6-(1,2-Dicarboxyethyl)-AMP => Fumarate. N6-(1,2-Dicarboxyethyl)-AMP <=> Fumarate + AMP (R01083, EC 4.3.2.2). Catalysed by adenylosuccinate lyase: purB (sphantq_03221).
* L-Aspartate => N-Carbamoyl-L-aspartate. Carbamoyl phosphate + L-Aspartate <=> Orthophosphate + N-Carbamoyl-L-aspartate (R01397, EC 2.1.3.2). Catalysed by aspartate carbamoyltransferase catalytic subunit: pyrB (sphantq_00998).
* L-Aspartate => N-(L-Arginino)succinate. ATP + L-Citrulline + L-Aspartate <=> AMP + Diphosphate + N-(L-Arginino)succinate (R01954, EC 6.3.4.5). Catalysed by argininosuccinate synthase: argG (sphantq_01426).
* N-(L-Arginino)succinate => Fumarate. N-(L-Arginino)succinate <=> Fumarate + L-Arginine (R01086, EC 4.3.2.1). Catalysed by argininosuccinate lyase: argH (sphantq_01304).
